iYL1228 strain model KP12779: Vitamin B12 Metabolism
Organism: Klebsiella pneumoniae strain KP12779
14 reactions and 13 genes.

1. Cobalamin biosynthesis (BLUB)
   Reduced FMN + H2O + O2 => 5,6-Dimethylbenzimidazole + 1,2-Dioxopropanoic acid + D-Erythrose 4-phosphate + Urea CH4N2O  (cytosol)

2. Sirohydrochlorin cobaltochelatase (SHCHCC), EC 4.99.1.3
   Co2+ + Dihydrosirohydrochlorin => Cobalt-precorrin-2 + 3 H+  (cytosol)
   Genes: cbiK

3. Precorrin-2 C20-methyltransferase (CPC2MT), EC 2.1.1.151
   S-Adenosyl-L-methionine + Cobalt-precorrin-2 => S-Adenosyl-L-homocysteine + Cobalt-precorrin 3 + H+  (cytosol)
   Genes: cbiL

4. Precorrin-3B C17-methyltransferase (CPC3MT), EC 2.1.1.131
   S-Adenosyl-L-methionine + Cobalt-precorrin 3 => S-Adenosyl-L-homocysteine + Cobalt-precorrin 4  (cytosol)
   Genes: cbiH

5. Precorrin-4 C11-methyltransferase (CPC4MT), EC 2.1.1.133
   S-Adenosyl-L-methionine + Cobalt-precorrin 4 => S-Adenosyl-L-homocysteine + Cobalt-precorrin 5 + H+  (cytosol)
   Genes: cbiF

6. Precorrin-5 C1-methyltransferase (CPC5MT), EC 2.1.1.-
   S-Adenosyl-L-methionine + Cobalt-precorrin 5 + H2O => Acetaldehyde + S-Adenosyl-L-homocysteine + Cobalt-precorrin 6 + H+  (cytosol)
   Genes: cbiG and cbiD

7. Precorrin-6A reductase (CPC6R), EC 1.3.1.54
   Cobalt-precorrin 6 + H+ + Nicotinamide adenine dinucleotide phosphate - reduced => Cobalt-dihydro-precorrin 6 + Nicotinamide adenine dinucleotide phosphate  (cytosol)
   Genes: cbiJ

8. Precorrin-6Y C5,15-methyltransferase (decarboxylating) (CPC6MT), EC 2.1.1.132
   2 S-Adenosyl-L-methionine + Cobalt-dihydro-precorrin 6 => 2 S-Adenosyl-L-homocysteine + CO2 + Cobalt-precorrin 8 + H+  (cytosol)
   Genes: cbiE and cbiT

9. Precorrin-8X methylmutase (CPC8MM), EC 5.4.99.60
   Cobalt-precorrin 8 <=> Cobyrinate  (cytosol)
   Genes: cbiC

10. Cob(II)yrinate a,c-diamide synthase (glutamine-hydrolysing) (CYRDAS)
   2 ATP C10H12N5O13P3 + Cobyrinate + 2 L-Glutamine + H2O => 2 ADP C10H12N5O10P2 + Cob(II)yrinate a,c diamide + 2 L-Glutamate + H+ + Diphosphate  (cytosol)

11. Cob(II)yrinic acid a,c-diamide reductase (fmn-dependent) (CYRDAR2), EC 1.16.8.1
   2 Cob(II)yrinate a,c diamide + Reduced FMN => 2 Cob(I)yrinate a,c diamide + FMN C17H19N4O9P + 2 H+  (cytosol)

12. Cob(I)yrinic acid a,c-diamide adenosyltransferase (CYRDAAT), EC 2.5.1.17
   ATP C10H12N5O13P3 + Cob(I)yrinate a,c diamide + H+ => Adenosyl cobyrinate diamide + Inorganic triphosphate  (cytosol)
   Genes: btuR

13. Adenosylcobyric acid synthase (glutamine-hydrolysing) (ADCYRS), EC 6.3.5.10
   Adenosyl cobyrinate diamide + 4 ATP C10H12N5O13P3 + 4 L-Glutamine + 4 H2O => Adenosyl-cobyric acid + 4 ADP C10H12N5O10P2 + 4 L-Glutamate + 4 H+ + 4 Phosphate  (cytosol)
   Genes: cbiP

14. Adenosylcobinamide-phosphate synthase (ADCPS1), EC 6.3.1.10
   Adenosyl-cobyric acid + 1-Aminopropan-2-ol + ATP C10H12N5O13P3 => Adenosyl cobinamide + ADP C10H12N5O10P2 + H+ + Phosphate  (cytosol)
   Genes: cibB

Genes: cibB, cbiP, cbiL, cbiH, cbiF, cbiG, cbiD, cbiE, cbiT, cbiJ, cbiC, btuR, cbiK